One subsystem of AGORA2 Enterobacter nov ERR2221354, a genome-scale metabolic model of Enterobacter nov ERR2221354, version 2.01: 6 reactions and 4 genes.

1. L-ascorbate 6-phosphate lactonase, EC 3.1.1.-
   L-ascorbate-6-phosphate + H2O -> 3-keto-L-gulonate-6-phosphate + H+  (cytosol)
   Genes: ERR2221354.contigs.RAST.CDS.2075
   MetaNetX MNXR68413

2. galactarate dehydratase, EC 4.2.1.42
   D-Galactarate -> 5-Dehydro-4-deoxy-D-glucarate + H2O  (cytosol)
   Genes: ERR2221354.contigs.RAST.CDS.269
   MetaNetX MNXR2498

3. 5-dehydro-4-deoxyglucarate aldolase, EC 4.1.2.20
   5-Dehydro-4-deoxy-D-glucarate -> 2-Hydroxy-3-oxopropanoate + Pyruvate  (cytosol)
   Genes: ERR2221354.contigs.RAST.CDS.271
   MetaNetX MNXR2674

4. 2-dehydro-3-deoxyglucarate aldolase (EC 4.1.2.20)
   2-Hydroxy-3-oxopropanoate + Pyruvate <-> 2-Dehydro-3-deoxy-D-glucarate  (cytosol)
   Genes: ERR2221354.contigs.RAST.CDS.271
   MetaNetX MNXR6097

5. glucarate dehydratase, EC 4.2.1.40
   D-glucarate(2-) -> 5-Dehydro-4-deoxy-D-glucarate + H2O  (cytosol)
   Genes: ERR2221354.contigs.RAST.CDS.1452
   MetaNetX MNXR2675

6. D-glucarate hydro-lyase, EC 4.2.1.40
   D-glucarate(2-) -> 2-Dehydro-3-deoxy-D-glucarate + H2O  (cytosol)
   Genes: ERR2221354.contigs.RAST.CDS.1452
   MetaNetX MNXR17798

Genes: ERR2221354.contigs.RAST.CDS.271, ERR2221354.contigs.RAST.CDS.2075, ERR2221354.contigs.RAST.CDS.269, ERR2221354.contigs.RAST.CDS.1452

Subsystem: Ascorbate and aldarate metabolism